Cardiolipin Biosynthesis CL(i-12:0/i-12:0/16:0/a-25:0) (SMP0375900)

Organism: Homo sapiens
Category: Metabolite Pathway / Metabolic

Description:
Cardiolipin (CL) is an important component of the inner mitochondrial membrane where it constitutes about 20% of the total lipid composition. It is essential for the optimal function of numerous enzymes that are involved in mitochondrial energy metabolism (Wikipedia). Cardiolipin biosynthesis occurs mainly in the mitochondria, but there also exists an alternative synthesis route for CDP-diacylglycerol that takes place in the endoplasmic reticulum. This second route may supplement this pathway. All membrane-localized enzymes are coloured dark green in the image. First, dihydroxyacetone phosphate (or glycerone phosphate) from glycolysis is used by the cytosolic enzyme glycerol-3-phosphate dehydrogenase [NAD(+)] to synthesize sn-glycerol 3-phosphate. Second, the mitochondrial outer membrane enzyme glycerol-3-phosphate acyltransferase esterifies an acyl-group to the sn-1 position of sn-glycerol 3-phosphate to form 1-acyl-sn-glycerol 3-phosphate (lysophosphatidic acid or LPA). Third, the enzyme 1-acyl-sn-glycerol-3-phosphate acyltransferase converts LPA into phosphatidic acid (PA or 1,2-diacyl-sn-glycerol 3-phosphate) by esterifying an acyl-group to the sn-2 position of the glycerol backbone. PA is then transferred to the inner mitochondrial membrane to continue cardiolipin synthesis. Fourth, magnesium-dependent phosphatidate cytidylyltransferase catalyzes the conversion of PA into CDP-diacylglycerol. Fifth, CDP-diacylglycerol--glycerol-3-phosphate 3-phosphatidyltransferase synthesizes phosphatidylglycerophosphate (PGP). Sixth, phosphatidylglycerophosphatase and protein-tyrosine phosphatase dephosphorylates PGP to form phosphatidylglycerol (PG). Last, cardiolipin synthase catalyzes the synthesis of cardiolipin by transferring a phosphatidyl group from a second CDP-diacylglycerol to PG. It requires a divalent metal cation cofactor.

Proteins:
Glycerol-3-phosphate dehydrogenase [NAD(+)], cytoplasmic (GPD1, P21695); 1-Acyl-sn-glycerol-3-phosphate acyltransferase epsilon (AGPAT5, Q9NUQ2); Phosphatidate cytidylyltransferase 2 (CDS2, O95674); CDP-diacylglycerol--glycerol-3-phosphate 3-phosphatidyltransferase, mitochondrial (PGS1, Q32NB8); Phosphatidylglycerophosphatase and protein-tyrosine phosphatase 1 (PTPMT1, Q8WUK0); Cardiolipin synthase (CRLS1, Q9UJA2); Glycerol-3-phosphate acyltransferase

Genes in the diagram:
GPAM

Metabolites:
CDP-DG(i-12:0/i-12:0); Coenzyme A; Cytidine monophosphate; Cytidine triphosphate; Dihydroxyacetone phosphate; Glycerol 3-phosphate; Hydrogen Ion; Isododecanoyl-CoA; LysoPA(i-12:0/0:0); NAD; NADH; PA(i-12:0/i-12:0); PG(16:0/16:0); PGP(i-12:0/i-12:0); Phosphate; Pyrophosphate; Water

Reactions among these elements:
1. Dihydroxyacetone phosphate + NADH => Glycerol 3-phosphate + NAD; enzyme: Glycerol-3-phosphate dehydrogenase [NAD(+)], cytoplasmic (GPD1)
2. Isododecanoyl-CoA + Glycerol 3-phosphate => Coenzyme A + LysoPA(i-12:0/0:0); enzyme: Glycerol-3-phosphate acyltransferase (GPAM)
3. LysoPA(i-12:0/0:0) + Isododecanoyl-CoA => PA(i-12:0/i-12:0) + Coenzyme A; enzyme: 1-Acyl-sn-glycerol-3-phosphate acyltransferase epsilon (AGPAT5)
4. Cytidine triphosphate + PA(i-12:0/i-12:0) => Pyrophosphate + CDP-DG(i-12:0/i-12:0); enzyme: Phosphatidate cytidylyltransferase 2 (CDS2)
5. CDP-DG(i-12:0/i-12:0) + Glycerol 3-phosphate => PGP(i-12:0/i-12:0) + Cytidine monophosphate; enzyme: CDP-diacylglycerol--glycerol-3-phosphate 3-phosphatidyltransferase, mitochondrial (PGS1)

References:
PMID 16678169, PMID 21173190, PMID 22409430, PMID 16460752, PMID 24549054, PMID 7772607, PMID 14702039, PMID 17974005